Pathway: Pinene, camphor and geraniol degradation - Arthrobacter sp. 7749
KEGG pathway artq00907
Organism: Arthrobacter sp. 7749 (Prokaryotes > Bacteria > Actinomycetota > Arthrobacter)
Projected from a reference pathway through KEGG orthologs, so not all of it need apply to this organism.
Class: Metabolism > Metabolism of terpenoids and polyketides

[Reactions]
3-Hydroxy-3-(4-methylpent-3-en-1-yl)glutaryl-CoA => 7-Methyl-3-oxo-6-octenoyl-CoA. 3-Hydroxy-3-(4-methylpent-3-en-1-yl)glutaryl-CoA <=> 7-Methyl-3-oxo-6-octenoyl-CoA + Acetate (R08090, EC 4.1.3.4). Catalysed by hydroxymethylglutaryl-CoA lyase: CGQ24_00665, CGQ24_01330.
7-Methyl-3-oxo-6-octenoyl-CoA => 5-Methylhex-4-enoyl-CoA. 7-Methyl-3-oxo-6-octenoyl-CoA + CoA <=> 5-Methylhex-4-enoyl-CoA + Acetyl-CoA (R08091, EC 2.3.1.16). Catalysed by acetyl-CoA acyltransferase: CGQ24_08420, CGQ24_10225.
5-Methyl-3-oxo-4-hexenoyl-CoA => 3-Methylcrotonyl-CoA. 5-Methyl-3-oxo-4-hexenoyl-CoA + CoA <=> 3-Methylcrotonyl-CoA + Acetyl-CoA (R08095, EC 2.3.1.16). Catalysed by acetyl-CoA acyltransferase: CGQ24_08420, CGQ24_10225.
Links (R)-(+)-Citronellal and Citronellate. (R)-(+)-Citronellal + NAD+ + H2O <=> Citronellate + NADH + H+ (R08087, EC 1.2.1.-). Catalysed by citronellol/citronellal dehydrogenase: CGQ24_14890.
Links (S)-(-)-Citronellal and Citronellate. (S)-(-)-Citronellal + NAD+ + H2O <=> Citronellate + NADH + H+ (R08096, EC 1.2.1.-). Catalysed by citronellol/citronellal dehydrogenase: CGQ24_14890.
Links beta-Citronellol and (R)-(+)-Citronellal. beta-Citronellol + NAD+ <=> (R)-(+)-Citronellal + NADH + H+ (R10125, EC 1.1.1.-). Catalysed by citronellol/citronellal dehydrogenase: CGQ24_14890.
Links (-)-Citronellol and (S)-(-)-Citronellal. (-)-Citronellol + NAD+ <=> (S)-(-)-Citronellal + NADH + H+ (R10126, EC 1.1.1.-). Catalysed by citronellol/citronellal dehydrogenase: CGQ24_14890.
